pectin degradation II in an organism or community that the file does not name
Subsystem of GCA_000012845.1 (dienerlab/2026_strain_course), a genome-scale metabolic model of an organism or community that the file does not name. It holds 4 reactions and 1 gene.

- Glucuronate ⇌ D-Fructuronate in the cytosol. D-glucuronate aldose-ketose-isomerase (EC 5.3.1.12), encoded by CP000140_1_3209.
- beta-D-Glucuronic acid ⇌ D-Fructuronate in the cytosol. D-glucuronate aldose-ketose-isomerase (EC 5.3.1.12), encoded by CP000140_1_3209.
- D-Galacturonate ⇌ D-Tagaturonate in the cytosol. D-Galacturonate aldose-ketose-isomerase (EC 5.3.1.12), encoded by CP000140_1_3209.
- galacturonate ⇌ D-Tagaturonate in the cytosol. D-Galacturonate aldose-ketose-isomerase (EC 5.3.1.12), encoded by CP000140_1_3209.